Rhodosporidium toruloides-GEM_v1.3.0 (SysBioChalmers/MESBcourse): Alanine, aspartate and glutamate metabolism
Organism: Rhodotorula toruloides NP11
50 reactions and 27 genes.
The model file names no subsystems; reactions are grouped by the subsystem or pathway that their identifiers have in BiGG, VMH, KEGG or MetaCyc, so a group may be only a fragment of its pathway.

1. adenylosuccinate lyase (AICAR), EC 4.3.2.2
   1.99915 prot_M7XZD3 + 5'-phosphoribosyl-4-(N-succinocarboxamide)-5-aminoimidazole => AICAR + fumarate  (cytoplasm)
   Genes: RHTO_00111
   Note: Included by getModelFromHomology

2. adenylosuccinate lyase (reversible), EC 4.3.2.2
   5.17021 prot_M7XZD3 + AMP + fumarate => adenylo-succinate  (cytoplasm)
   Genes: RHTO_00111
   Note: Included by getModelFromHomology

3. adenylosuccinate lyase, EC 4.3.2.2
   1.99915 prot_M7XZD3 + adenylo-succinate => AMP + fumarate  (cytoplasm)
   Genes: RHTO_00111
   Note: Included by getModelFromHomology

4. argininosuccinate lyase (reversible), EC 4.3.2.1
   0.00493809 prot_M7X7Q5 + fumarate + L-arginine => (N(omega)-L-arginino)succinic acid  (cytoplasm)
   Genes: RHTO_00558
   Note: Included by getModelFromHomology

5. argininosuccinate lyase, EC 4.3.2.1
   0.00493809 prot_M7X7Q5 + (N(omega)-L-arginino)succinic acid => fumarate + L-arginine  (cytoplasm)
   Genes: RHTO_00558
   Note: Included by getModelFromHomology

6. argininosuccinate synthase (reversible), EC 6.3.4.5
   0.78957 prot_M7WMY0 + (N(omega)-L-arginino)succinic acid + AMP + diphosphate + H+ => ATP + L-aspartate + L-citrulline  (cytoplasm)
   Genes: RHTO_05147
   Note: Included by getModelFromHomology

7. adenylosuccinate synthase, EC 6.3.4.4
   2.40545 prot_M7WSH3 + GTP + IMP + L-aspartate => adenylo-succinate + GDP + 2 H+ + phosphate  (cytoplasm)
   Genes: RHTO_02257
   Note: Included by getModelFromHomology

8. argininosuccinate synthase, EC 6.3.4.5
   0.78957 prot_M7WMY0 + ATP + L-aspartate + L-citrulline => (N(omega)-L-arginino)succinic acid + AMP + diphosphate + H+  (cytoplasm)
   Genes: RHTO_05147
   Note: Included by getModelFromHomology

9. asparagine synthase (glutamine-hydrolysing), EC 6.3.5.4
   3.07104 prot_M7XXN8 + ATP + H2O + L-aspartate + L-glutamine => AMP + diphosphate + H+ + L-asparagine + L-glutamate  (cytoplasm)
   Genes: RHTO_02759
   Note: Included by getModelFromHomology

10. L-asparaginase, EC 3.5.1.1
   0.00199737 prot_M7WYU3 + H2O + L-asparagine => ammonium + L-aspartate  (cytoplasm)
   Genes: RHTO_07901
   Note: Included by getModelFromHomology

11. aspartate carbamoyltransferase, EC 2.1.3.2, 6.3.5.5
   0.0135784 prot_M7XKW6 + carbamoyl phosphate + L-aspartate => H+ + N-carbamoyl-L-aspartate + phosphate  (cytoplasm)
   Genes: RHTO_04703
   Note: Included by getModelFromHomology

12. aspartate carbamoyltransferase, EC 2.1.3.2, 6.3.5.5
   0.166878 prot_M7WEG7 + carbamoyl phosphate + L-aspartate => H+ + N-carbamoyl-L-aspartate + phosphate  (cytoplasm)
   Genes: RHTO_05549
   Note: Included by getModelFromHomology

13. aspartate transaminase, EC 2.6.1.1
   0.0257474 prot_M7WZC3 + 2-oxoglutarate + L-aspartate => L-glutamate + oxaloacetate  (cytoplasm)
   Genes: RHTO_00425
   Note: Included by getModelFromHomology

14. aspartate transaminase (reversible), EC 2.6.1.1
   0.0203673 prot_M7WZC3 + L-glutamate + oxaloacetate => 2-oxoglutarate + L-aspartate  (cytoplasm)
   Genes: RHTO_00425
   Note: Included by getModelFromHomology

15. 4-aminobutyrate transaminase, EC 2.6.1.19
   0.339182 prot_M7XPG3 + 2-oxoglutarate + gamma-aminobutyrate => L-glutamate + succinic semialdehyde  (cytoplasm)
   Genes: RHTO_00202
   Note: Included by getModelFromHomology

16. glutamate decarboxylase, EC 4.1.1.15
   0.296199 prot_M7XNP4 + H+ + L-glutamate => CO2 + gamma-aminobutyrate  (cytoplasm)
   Genes: RHTO_01440
   Note: Included by getModelFromHomology

17. glutamate dehydrogenase (NAD), EC 1.4.1.2
   1.34858 prot_M7XRK5 + H2O + L-glutamate + NAD => 2-oxoglutarate + ammonium + H+ + NADH  (cytoplasm)
   Genes: RHTO_07718
   Note: Included by getModelFromHomology

18. glutamate dehydrogenase (NADP), EC 1.4.1.4
   0.000483595 prot_M7X2B5 + 2-oxoglutarate + ammonium + H+ + NADPH => H2O + L-glutamate + NADP(+)  (cytoplasm)
   Genes: RHTO_04650
   Note: Included by getModelFromHomology

19. glutamine synthetase, EC 6.3.1.2
   0.209382 prot_M7XEY4 + ammonium + ATP + L-glutamate => ADP + H+ + L-glutamine + phosphate  (cytoplasm)
   Genes: RHTO_00673
   Note: Included by getModelFromHomology

20. carbamoyl-phosphate synthase (glutamine-hydrolysing), EC 2.1.3.2, 6.3.5.5
   0.0135784 prot_M7XKW6 + 2 ATP + bicarbonate + H2O + L-glutamine => 2 ADP + carbamoyl phosphate + 2 H+ + L-glutamate + phosphate  (cytoplasm)
   Genes: RHTO_04703
   Note: Included by getModelFromHomology

21. L-Alanine:2-oxoglutarate aminotransferase (reversible), EC 2.6.1.2
   0.118775 prot_M7WP35 + L-glutamate + pyruvate => 2-oxoglutarate + L-alanine  (cytoplasm)
   Genes: RHTO_04103
   Note: Included by getModelFromHomology

22. glutamate synthase (NADH2), EC 1.4.1.14
   0.940738 prot_M7WY92 + 2-oxoglutarate + H+ + L-glutamine + NADH => 2 L-glutamate + NAD  (cytoplasm)
   Genes: RHTO_00025
   Note: Included by getModelFromHomology

23. L-erythro-4-hydroxyglutamate:2-oxoglutarate aminotransferase, EC 2.6.1.1
   0.0423792 prot_M7WZC3 + 2-oxoglutarate + erythro-4-hydroxy-L-glutamic acid => 4-hydroxy-2-oxoglutarate + L-glutamate  (cytoplasm)
   Genes: RHTO_00425
   Note: Included by getModelFromHomology

24. L-Alanine:2-oxoglutarate aminotransferase, EC 2.6.1.2
   0.0950196 prot_M7WP35 + 2-oxoglutarate + L-alanine => L-glutamate + pyruvate  (cytoplasm)
   Genes: RHTO_04103
   Note: Included by getModelFromHomology

25. Monoamide of a dicarboxylic acid amidohydrolase (reversible), EC 3.5.1.3
   0.0763982 prot_M7X100 + 2-oxoglutarate + ammonium => H2O + 2-Oxoglutaramate  (cytoplasm)
   Genes: RHTO_07050
   Note: Included by getModelFromHomology

26. Monoamide of a dicarboxylic acid amidohydrolase, EC 3.5.1.3
   0.587175 prot_M7X100 + H2O + 2-Oxoglutaramate => 2-oxoglutarate + ammonium  (cytoplasm)
   Genes: RHTO_07050
   Note: Included by getModelFromHomology

27. alanine glyoxylate aminotransferase, EC 2.6.1.44
   0.0910284 prot_M7X6H1 + glyoxylate + L-alanine => L-glycine + pyruvate  (cytoplasm)
   Genes: RHTO_05191
   Note: Included by getModelFromHomology

28. carbamoyl-phosphate synthase (glutamine-hydrolysing), EC 2.1.3.2, 6.3.5.5
   0.0261609 prot_M7WEG7 + 2 ATP + bicarbonate + H2O + L-glutamine => 2 ADP + carbamoyl phosphate + 2 H+ + L-glutamate + phosphate  (cytoplasm)
   Genes: RHTO_05549
   Note: Included by getModelFromHomology

29. carbamoyl-phosphate synthase (glutamine-hydrolysing), EC 2.1.3.2, 6.3.5.5
   0.00499749 prot_M7WUQ8 + 2 ATP + bicarbonate + H2O + L-glutamine => 2 ADP + carbamoyl phosphate + 2 H+ + L-glutamate + phosphate  (cytoplasm)
   Genes: RHTO_06321
   Note: Included by getModelFromHomology

30. glutaminase
   0.00120717 prot_M7WNA2 + H2O + L-glutamine => ammonium + L-glutamate  (cytoplasm)
   Genes: RHTO_04320
   Note: Included by getModelFromHomology

31. glutamine-fructose-6-phosphate transaminase, EC 2.6.1.16
   0.621941 prot_M7WSE0 + D-fructose 6-phosphate + L-glutamine => alpha-D-glucosamine 6-phosphate + L-glutamate  (cytoplasm)
   Genes: RHTO_02328
   Note: Included by getModelFromHomology

32. glutamine-fructose-6-phosphate transaminase, EC 2.6.1.16
   0.202269 prot_M7WSS6 + D-fructose 6-phosphate + L-glutamine => alpha-D-glucosamine 6-phosphate + L-glutamate  (cytoplasm)
   Genes: RHTO_02329
   Note: Included by getModelFromHomology

33. phosphoribosylpyrophosphate amidotransferase, EC 2.4.2.14
   0.00817588 prot_M7X4E5 + H2O + L-glutamine + PRPP => 5-phosphoribosylamine + diphosphate + L-glutamate  (cytoplasm)
   Genes: RHTO_02924
   Note: Included by getModelFromHomology

34. succinate-semialdehyde dehydrogenase (NADP), EC 1.2.1.16
   0.708825 prot_M7WSZ7 + H2O + NADP(+) + succinic semialdehyde => 2 H+ + NADPH + succinate  (cytoplasm)
   Genes: RHTO_02062
   Note: Included by getModelFromHomology

35. L-asparaginase, EC 3.5.1.1
   0.00194401 prot_M7XC95 [cytoplasm] + H2O [extracellular] + L-asparagine [extracellular] => ammonium [extracellular] + L-aspartate [extracellular]
   Genes: RHTO_01855
   Note: Included by getModelFromHomology

36. L-asparaginase, EC 3.5.1.1
   0.00199737 prot_M7WYU3 [cytoplasm] + H2O [extracellular] + L-asparagine [extracellular] => ammonium [extracellular] + L-aspartate [extracellular]
   Genes: RHTO_07901
   Note: Included by getModelFromHomology

37. 1-pyrroline-5-carboxylate dehydrogenase, EC 1.2.1.88
   0.669311 prot_M7XID1 [cytoplasm] + 1-pyrroline-5-carboxylate [mitochondrion] + 2 H2O [mitochondrion] + NAD [mitochondrion] => H+ [mitochondrion] + L-glutamate [mitochondrion] + NADH [mitochondrion]
   Genes: RHTO_07378
   Note: Included by getModelFromHomology

38. 1-pyrroline-5-carboxylate dehydrogenase (reversible), EC 1.2.1.88
   0.669311 prot_M7XID1 [cytoplasm] + H+ [mitochondrion] + L-glutamate [mitochondrion] + NADH [mitochondrion] => 1-pyrroline-5-carboxylate [mitochondrion] + 2 H2O [mitochondrion] + NAD [mitochondrion]
   Genes: RHTO_07378
   Note: Included by getModelFromHomology

39. aspartate transaminase, EC 2.6.1.1
   0.0194971 prot_M7XQ01 [cytoplasm] + L-glutamate [mitochondrion] + oxaloacetate [mitochondrion] => 2-oxoglutarate [mitochondrion] + L-aspartate [mitochondrion]
   Genes: RHTO_01027
   Note: Included by getModelFromHomology

40. L-alanine transaminase, EC 2.6.1.2
   0.0950196 prot_M7WP35 [cytoplasm] + 2-oxoglutarate [mitochondrion] + L-alanine [mitochondrion] => L-glutamate [mitochondrion] + pyruvate [mitochondrion]
   Genes: RHTO_04103
   Note: Included by getModelFromHomology

41. L-alanine transaminase (reversible), EC 2.6.1.2
   0.118775 prot_M7WP35 [cytoplasm] + L-glutamate [mitochondrion] + pyruvate [mitochondrion] => 2-oxoglutarate [mitochondrion] + L-alanine [mitochondrion]
   Genes: RHTO_04103
   Note: Included by getModelFromHomology

42. L-erythro-4-hydroxyglutamate:2-oxoglutarate aminotransferase, EC 2.6.1.1
   0.0405685 prot_M7XQ01 [cytoplasm] + 2-oxoglutarate [mitochondrion] + erythro-4-hydroxy-L-glutamic acid [mitochondrion] => 4-hydroxy-2-oxoglutarate [mitochondrion] + L-glutamate [mitochondrion]
   Genes: RHTO_01027
   Note: Included by getModelFromHomology

43. aspartate transaminase, EC 2.6.1.1
   0.0257474 prot_M7WZC3 [cytoplasm] + 2-oxoglutarate [peroxisome] + L-aspartate [peroxisome] => L-glutamate [peroxisome] + oxaloacetate [peroxisome]
   Genes: RHTO_00425
   Note: Included by getModelFromHomology

44. aspartate transaminase (reversible), EC 2.6.1.1
   0.0203673 prot_M7WZC3 [cytoplasm] + L-glutamate [peroxisome] + oxaloacetate [peroxisome] => 2-oxoglutarate [peroxisome] + L-aspartate [peroxisome]
   Genes: RHTO_00425
   Note: Included by getModelFromHomology

45. L-erythro-4-hydroxyglutamate:2-oxoglutarate aminotransferase, EC 2.6.1.1
   0.0423792 prot_M7WZC3 [cytoplasm] + 2-oxoglutarate [peroxisome] + erythro-4-hydroxy-L-glutamic acid [peroxisome] => 4-hydroxy-2-oxoglutarate [peroxisome] + L-glutamate [peroxisome]
   Genes: RHTO_00425
   Note: Included by getModelFromHomology

46. tyrosine transaminase, EC 2.6.1.1
   0.0203673 prot_M7WZC3 [cytoplasm] + 3-(4-hydroxyphenyl)pyruvate [peroxisome] + L-glutamate [peroxisome] => 2-oxoglutarate [peroxisome] + L-tyrosine [peroxisome]
   Genes: RHTO_00425
   Note: Included by getModelFromHomology

47. L-1-pyrroline-3-hydroxy-5-carboxylate dehydrogenase, EC 1.2.1.88
   0.669311 prot_M7XID1 [cytoplasm] + 1-pyrroline-3-hydroxy-5-carboxylic acid [mitochondrion] + 2 H2O [mitochondrion] + NAD [mitochondrion] => erythro-4-hydroxy-L-glutamic acid [mitochondrion] + H+ [mitochondrion] + NADH [mitochondrion]
   Genes: RHTO_07378
   Note: Included by getModelFromHomology

48. L-1-pyrroline-3-hydroxy-5-carboxylate dehydrogenase (reversible), EC 1.2.1.88
   0.669311 prot_M7XID1 [cytoplasm] + erythro-4-hydroxy-L-glutamic acid [mitochondrion] + H+ [mitochondrion] + NADH [mitochondrion] => 1-pyrroline-3-hydroxy-5-carboxylic acid [mitochondrion] + 2 H2O [mitochondrion] + NAD [mitochondrion]
   Genes: RHTO_07378
   Note: Included by getModelFromHomology

49. L-4-hydroxyglutamate semialdehyde dehydrogenase (reversible), EC 1.2.1.88
   0.669311 prot_M7XID1 [cytoplasm] + erythro-4-hydroxy-L-glutamic acid [mitochondrion] + 2 H+ [mitochondrion] + NADH [mitochondrion] => H2O [mitochondrion] + L-4-hydroxyglutamic semialdehyde [mitochondrion] + NAD [mitochondrion]
   Genes: RHTO_07378
   Note: Included by getModelFromHomology

50. L-4-hydroxyglutamate semialdehyde dehydrogenase, EC 1.2.1.88
   0.669311 prot_M7XID1 [cytoplasm] + H2O [mitochondrion] + L-4-hydroxyglutamic semialdehyde [mitochondrion] + NAD [mitochondrion] => erythro-4-hydroxy-L-glutamic acid [mitochondrion] + 2 H+ [mitochondrion] + NADH [mitochondrion]
   Genes: RHTO_07378
   Note: Included by getModelFromHomology